SRR9219833.asm1 (Gibbons-Lab/2021_microbiome_course_data): PEP-dependent transporter
Organism: an organism or community that the file does not name
3 reactions and 2 genes.
The model file names no subsystems; reactions are grouped by the subsystem or pathway that their identifiers have in BiGG, VMH, KEGG or MetaCyc, so a group may be only a fragment of its pathway.

1. FUCpts
   L-fuculose [extracellular space] + Phosphoenolpyruvate [cytosol] => L-Fuculose 1-phosphate [cytosol] + Pyruvate [cytosol]

2. GLCADpts
   Alpha D-glucose [extracellular space] + Phosphoenolpyruvate [cytosol] => Alpha-D-glucose 6 phosphate [cytosol] + Pyruvate [cytosol]
   Genes: k141_39_403

3. D-sorbitol transport via PEP:Pyr PTS
   Phosphoenolpyruvate [cytosol] + D-Sorbitol [extracellular space] => Pyruvate [cytosol] + D-Sorbitol 6-phosphate [cytosol]
   Genes: k141_39_200
   MetaNetX MNXR104290